Pyrimidine metabolism - Acinetobacter sp. Ac-14
KEGG pathway acic00240
Organism: Acinetobacter sp. Ac-14 (Prokaryotes > Bacteria > other Gammaproteobacteria > Acinetobacter)
Genes are placed on KEGG's reference pathway by orthology. The organism may not use every step.
Only part of this genome's gene assignments is listed here.
Class: Metabolism > Nucleotide metabolism

[Pyrimidine deoxyribonucleotide biosynthesis, UDP => dTTP (module M00938, complete in this genome)]
1. UDP => dUDP. Reaction R02018.
2. dUDP <=> dUTP. ATP + dUDP <=> ADP + dUTP (R02331, EC 2.7.4.6). Catalysed by nucleoside-diphosphate kinase: ndk (IOD65_17150).
3. dUTP => dUMP. dUTP + H2O <=> dUMP + Diphosphate (R02100, EC 3.6.1.23). Catalysed by dUTP diphosphatase: dut (IOD65_15265).
4. dUMP => dTMP. dUMP + 5,10-Methylenetetrahydrofolate <=> Dihydrofolate + dTMP (R02101, EC 2.1.1.45). Catalysed by thymidylate synthase: thyA (IOD65_17350).
5. dTMP => dTDP. Reaction R02094.
6. dTDP <=> dTTP. ATP + dTDP <=> ADP + dTTP (R02093, EC 2.7.4.6). Catalysed by nucleoside-diphosphate kinase: ndk.

[Pyrimidine degradation, uracil => 3-hydroxypropanoate (module M00939, partly present)]
1. Uracil => (Z)-3-Ureidoacrylate peracid. Uracil + Reduced FMN + Oxygen <=> (Z)-3-Ureidoacrylate peracid + FMN (R09936, EC 1.14.99.46). Catalysed by pyrimidine oxygenase: rutA (IOD65_04220).
2. (Z)-3-Ureidoacrylate peracid => (Z)-3-Peroxyaminoacrylate. (Z)-3-Ureidoacrylate peracid + H2O <=> (Z)-3-Peroxyaminoacrylate + Carbamate (R09947, EC 3.5.1.110). Catalysed by ureidoacrylate peracid hydrolase: rutB (IOD65_04215).
3. (Z)-3-Peroxyaminoacrylate <=> Aminoacrylate (R09982). Catalysed by aminoacrylate peracid reductase: rutC (IOD65_04210).
4. Aminoacrylate => 3-Oxopropanoate. Aminoacrylate + H2O <=> 3-Oxopropanoate + Ammonia (R09983, EC 3.5.1.-). Catalysed by aminoacrylate hydrolase: rutD (IOD65_04230).
5. 3-Oxopropanoate => 3-Hydroxypropanoate. Reaction R09289.

[Pyrimidine ribonucleotide biosynthesis, UMP => UDP/UTP,CDP/CTP (module M00052, partly present)]
1. UMP <=> UDP. ATP + UMP <=> ADP + UDP (R00158, EC 2.7.4.22). Catalysed by uridylate kinase: pyrH (IOD65_08650).
2. UDP <=> UTP. ATP + UDP <=> ADP + UTP (R00156, EC 2.7.4.6). Catalysed by nucleoside-diphosphate kinase: ndk.
3. UTP => CTP. Reaction R00571 or R00573.
4. CTP <=> CDP. ATP + CDP <=> ADP + CTP (R00570, EC 2.7.4.6). Catalysed by nucleoside-diphosphate kinase: ndk.

[Further reactions]
* L-Glutamine => Carbamoyl phosphate. 2 ATP + L-Glutamine + HCO3- + H2O <=> 2 ADP + Orthophosphate + L-Glutamate + Carbamoyl phosphate (R00575, EC 6.3.5.5). Catalysed by carbamoyl-phosphate synthase large subunit: carB (IOD65_05125); carbamoyl-phosphate synthase small subunit: carA (IOD65_05130).
* N-Carbamoyl-L-aspartate <=> (S)-Dihydroorotate. (S)-Dihydroorotate + H2O <=> N-Carbamoyl-L-aspartate (R01993, EC 3.5.2.3). Catalysed by dihydroorotase: IOD65_13255.
* Orotate + 5-Phospho-alpha-D-ribose 1-diphosphate <=> Orotidine 5'-phosphate. Orotidine 5'-phosphate + Diphosphate <=> Orotate + 5-Phospho-alpha-D-ribose 1-diphosphate (R01870, EC 2.4.2.10). Catalysed by orotate phosphoribosyltransferase: pyrE (IOD65_01720).
* Orotidine 5'-phosphate => UMP. Orotidine 5'-phosphate <=> UMP + CO2 (R00965, EC 4.1.1.23). Catalysed by orotidine-5'-phosphate decarboxylase: pyrF (IOD65_10965).
* Uracil => UMP. UMP + Diphosphate <=> Uracil + 5-Phospho-alpha-D-ribose 1-diphosphate (R00966, EC 2.4.2.9). Catalysed by uracil phosphoribosyltransferase: upp (IOD65_15865).
* UMP => Uridine. UMP + H2O <=> Uridine + Orthophosphate (R00963, EC 3.1.3.5). Catalysed by 5'/3'-nucleotidase: surE (IOD65_06435).
* dUMP => Deoxyuridine. dUMP + H2O <=> Deoxyuridine + Orthophosphate (R02102, EC 3.1.3.5). Catalysed by 5'/3'-nucleotidase: surE.
* dTMP => Thymidine. dTMP + H2O <=> Thymidine + Orthophosphate (R01569, EC 3.1.3.5). Catalysed by 5'/3'-nucleotidase: surE.
* dTTP => dTMP. dTTP + H2O <=> dTMP + Diphosphate (R11323, EC 3.6.1.9). Catalysed by nucleoside triphosphate diphosphatase: mazG (IOD65_16650).
* Ureidoacrylate => Aminoacrylate + Carbamate. Ureidoacrylate + H2O <=> Aminoacrylate + Carbamate (R09980, EC 3.5.1.110). Catalysed by ureidoacrylate peracid hydrolase: rutB.
* UTP => UMP. UTP + H2O <=> UMP + Diphosphate (R00662, EC 3.6.1.9). Catalysed by nucleoside triphosphate diphosphatase: mazG.
* CTP => CMP. CTP + H2O <=> CMP + Diphosphate (R00515, EC 3.6.1.9). Catalysed by nucleoside triphosphate diphosphatase: mazG.
* CMP => Cytidine. CMP + H2O <=> Cytidine + Orthophosphate (R00511, EC 3.1.3.5). Catalysed by 5'/3'-nucleotidase: surE.
* dCDP <=> dCTP. ATP + dCDP <=> ADP + dCTP (R02326, EC 2.7.4.6). Catalysed by nucleoside-diphosphate kinase: ndk.
* dCMP => Deoxycytidine. dCMP + H2O <=> Deoxycytidine + Orthophosphate (R01664, EC 3.1.3.5). Catalysed by 5'/3'-nucleotidase: surE.
* 2'-Deoxy-5-hydroxymethylcytidine-5'-diphosphate => 2'-Deoxy-5-hydroxymethylcytidine-5'-triphosphate. 2'-Deoxy-5-hydroxymethylcytidine-5'-diphosphate + ATP <=> 2'-Deoxy-5-hydroxymethylcytidine-5'-triphosphate + ADP (R00139, EC 2.7.4.6). Catalysed by nucleoside-diphosphate kinase: ndk.
* dCTP => dUTP. dCTP + H2O <=> dUTP + Ammonia (R02325, EC 3.5.4.13). Catalysed by dCTP deaminase: IOD65_15755.
* 3'-UMP => Uridine. 3'-UMP + H2O <=> Uridine + Orthophosphate (R01877, EC 3.1.3.6). Catalysed by 5'/3'-nucleotidase: surE.
* 3'-CMP => Cytidine. 3'-CMP + H2O <=> Cytidine + Orthophosphate (R02370, EC 3.1.3.6). Catalysed by 5'/3'-nucleotidase: surE.

[Modules complete in this genome]
* Pyrimidine deoxyribonucleotide biosynthesis, UDP => dTTP (M00938)
